beta-Alanine metabolism in Granulicella tundricola MP5ACTX9
Subsystem of KBase model GCF_000178975.2, a genome-scale metabolic model of Granulicella tundricola MP5ACTX9. It holds 5 reactions and 4 genes.
The model file names no subsystems; reactions are grouped by the subsystem or pathway that their identifiers have in BiGG, VMH, KEGG or MetaCyc, so a group may be only a fragment of its pathway.

1. 3-Oxopropanoate:NAD+ oxidoreductase (decarboxylating, CoA-acetylating), EC 1.2.1.18, 1.2.1.27
   NAD + CoA + 3-Oxopropanoate <=> NADH + CO2 + Acetyl-CoA  (cytosol)
   Genes: ACIX9_RS01250
   KEGG R00705

2. 3-Hydroxypropionyl-CoA hydro-lyase, EC 4.2.1.116, 4.2.1.17
   3-Hydroxypropanoyl-CoA <=> H2O + Acrylyl-CoA  (cytosol)
   Genes: ACIX9_RS14800
   KEGG R03045

3. L-Alanine:3-oxopropanoate aminotransferase, EC 2.6.1.18
   L-Alanine + 3-Oxopropanoate => Pyruvate + beta-Alanine  (cytosol)
   KEGG R00907

4. 3-aminopropanal:NAD+ oxidoreductase, EC 1.2.1.-, 1.2.1.19, 1.2.1.3
   NADH + 2 H+ + beta-Alanine <=> H2O + NAD + 3-Aminopropanal  (cytosol)
   Genes: ACIX9_RS13865
   KEGG R00904

5. (R)-Pantoate:beta-alanine ligase (AMP-forming), EC 6.3.2.1
   ATP + beta-Alanine + Pantoate => PPi + AMP + 2 H+ + PAN  (cytosol)
   Genes: ACIX9_RS00805
   KEGG R02473

Genes: ACIX9_RS01250, ACIX9_RS14800, ACIX9_RS13865, ACIX9_RS00805